De Novo Triacylglycerol Biosynthesis TG(14:1(9Z)/20:3(8Z,11Z,14Z)/22:6(4Z,7Z,10Z,13Z,16Z,19Z)) (SMP0088675, PW089694)

Organism: Rattus norvegicus
Category: Metabolic

Summary:
A triglyceride (TG, triacylglycerol, TAG, or triacylglyceride) is an ester derived from glycerol and three fatty acids. Triglycerides are the main constituents of body fat in humans and other animals, as well as vegetable fat. They are also present in the blood to enable the bidirectional transference of adipose fat and blood glucose from the liver, and are a major component of human skin oils (Wikipedia). De novo biosynthesis of triglycerides is also known as the phosphatidic acid pathway, and it is mainly associated with the liver and adipose tissue. All membrane-localized enzymes are coloured dark green in the image. First, dihydroxyacetone phosphate (or glycerone phosphate) from glycolysis is used by the cytosolic enzyme glycerol-3-phosphate dehydrogenase [NAD(+)] to synthesize sn-glycerol 3-phosphate. Second, the mitochondrial outer membrane enzyme glycerol-3-phosphate acyltransferase esterifies an acyl-group to the sn-1 position of sn-glycerol 3-phosphate to form 1-acyl-sn-glycerol 3-phosphate (lysophosphatidic acid or LPA). The next three steps are localized to the endoplasmic reticulum membrane. The enzyme 1-acyl-sn-glycerol-3-phosphate acyltransferase converts LPA into phosphatidic acid (1,2-diacyl-sn-glycerol 3-phosphate) by esterifying an acyl-group to the sn-2 position of the glycerol backbone. Next, magnesium-dependent phosphatidate phosphatase catalyzes the conversion of phosphatidic acid into diacylglycerol. Last, the enzyme diacylglycerol O-acyltransferase synthesizes triacylglycerol from diacylglycerol and a fatty acyl-CoA.

Reactions:
1. NADH + Dihydroxyacetone phosphate + Hydrogen Ion => NAD + Glycerol 3-phosphate; catalysed by Glycerol-3-phosphate dehydrogenase [NAD(+)], cytoplasmic (Gpd1l)
2. Myristoleoyl-CoA + Glycerol 3-phosphate => Coenzyme A + LPA(14:1(9Z)/0:0); catalysed by Glycerol-3-phosphate acyltransferase 2, mitochondrial (Gpat2)
3. Transport: LPA(14:1(9Z)/0:0) [Mitochondrial Outer Membrane] => LPA(14:1(9Z)/0:0) [Endoplasmic Reticulum Membrane]
4. Dihomo-gamma-Linolenoyl-CoA + LPA(14:1(9Z)/0:0) => Coenzyme A + PA(14:1(9Z)/20:3(8Z,11Z,14Z)); catalysed by 1-acylglycerol-3-phosphate O-acyltransferase 1
5. PA(14:1(9Z)/20:3(8Z,11Z,14Z)) + Water => DG(14:1(9Z)/20:3(8Z,11Z,14Z)/0:0) + Phosphate; catalysed by Lipin 2
6. DG(14:1(9Z)/20:3(8Z,11Z,14Z)/0:0) + Docosahexaenoyl-CoA => Coenzyme A + TG(14:1(9Z)/20:3(8Z,11Z,14Z)/22:6(4Z,7Z,10Z,13Z,16Z,19Z)); catalysed by Diacylglycerol O-acyltransferase (Dgat1)

Linked pathways:
Glycolysis via Dihydroxyacetone phosphate

Proteins:
Glycerol-3-phosphate dehydrogenase [NAD(+)] (Gpd1l, D3ZAP9); Glycerol-3-phosphate acyltransferase 2, mitochondrial (Gpat2, D3ZI76); 1-acylglycerol-3-phosphate O-acyltransferase 1; Lipin 2; Diacylglycerol O-acyltransferase 1 (Dgat1, Q9ERM3)

Metabolites:
Coenzyme A; DG(14:1(9Z)/20:3(8Z,11Z,14Z)/0:0); Dihomo-gamma-Linolenoyl-CoA; Dihydroxyacetone phosphate; Docosahexaenoyl-CoA; Glycerol 3-phosphate; Hydrogen Ion; LPA(14:1(9Z)/0:0); Myristoleoyl-CoA; NAD; NADH; PA(14:1(9Z)/20:3(8Z,11Z,14Z)); Phosphate; TG(14:1(9Z)/20:3(8Z,11Z,14Z)/22:6(4Z,7Z,10Z,13Z,16Z,19Z)); Water